Water-water cycle in an organism or community that the file does not name (part 3 of 6)
Subsystem of Model Exported from COBRA Toolbox (emilpaulitz/PCM), a genome-scale metabolic model of an organism or community that the file does not name. It holds 219 reactions and 56 genes.

- O2, oxygen + Reduced ferredoxin + 0.0101766 prot_G00091 + 0.00905254 prot_G00117 + 0.00908125 prot_G00119 + 0.00779213 prot_G00187 + 0.0144818 prot_G00348 + 0.0133628 prot_G00359 + 0.0110178 prot_G00487 + 0.0137037 prot_G01017 + 0.00888745 prot_G01075 + 0.0110085 prot_G01315 + 0.0496691 prot_G01561 + 0.0369064 prot_G01601 + 0.00296727 prot_P56768 + 0.00359532 prot_P56769 + 0.00648722 prot_P62090 => Oxidized ferredoxin + Superoxide in the chloroplast. Mehler reaction, oxygen reduction from PSI (EC 1.97.1.12), encoded by ATN13_CG10110 and ATN13_CG10210 and AtCg00510 and AtCg00630 and AtCg01060 and ATN13_1G12110 and ATN13_1G17290 and ATN13_1G37210 and ATN13_1G38170 and ATN13_1G47870 and ATN13_1G50420 and ATN13_2G45890 and ATN13_4G19840 and ATN13_4G35940 and ATN13_5G62850.
- Oxidized ferredoxin + Photon + Reduced plastocyanin + 0.0101766 prot_G00091 + 0.00905254 prot_G00117 + 0.00908125 prot_G00119 + 0.00779213 prot_G00187 + 0.0144818 prot_G00348 + 0.0133628 prot_G00359 + 0.0110178 prot_G00487 + 0.0137037 prot_G01017 + 0.00888745 prot_G01075 + 0.0110085 prot_G01315 + 0.0496691 prot_G01561 + 0.0369064 prot_G01601 + 0.00296727 prot_P56768 + 0.00359532 prot_P56769 + 0.00648722 prot_P62090 => Reduced ferredoxin + Oxidized plastocyanin in the chloroplast. photosystem I (EC 1.97.1.12), encoded by ATN13_CG10110 and ATN13_CG10210 and AtCg00510 and AtCg00630 and AtCg01060 and ATN13_1G12110 and ATN13_1G17290 and ATN13_1G37210 and ATN13_1G38170 and ATN13_1G47870 and ATN13_1G50420 and ATN13_2G45890 and ATN13_4G19840 and ATN13_4G35940 and ATN13_5G62850. KEGG R09542; MetaNetX MNXR112961.
- O2, oxygen + Reduced ferredoxin + 0.0101766 prot_G00091 + 0.00905254 prot_G00117 + 0.00908125 prot_G00119 + 0.00779213 prot_G00187 + 0.0144818 prot_G00348 + 0.0133628 prot_G00359 + 0.0110178 prot_G00487 + 0.0137037 prot_G01017 + 0.00888745 prot_G01075 + 0.0110085 prot_G01315 + 0.0500043 prot_G01579 + 0.0496691 prot_G01636 + 0.00296727 prot_P56768 + 0.00359532 prot_P56769 + 0.00648722 prot_P62090 => Oxidized ferredoxin + Superoxide in the chloroplast. Mehler reaction, oxygen reduction from PSI (EC 1.97.1.12), encoded by ATN13_CG10100 and ATN13_CG10220 and AtCg00510 and AtCg00630 and AtCg01060 and ATN13_1G12110 and ATN13_1G17290 and ATN13_1G37210 and ATN13_1G38170 and ATN13_1G47870 and ATN13_1G50420 and ATN13_2G45890 and ATN13_4G19840 and ATN13_4G35940 and ATN13_5G62850.
- Oxidized ferredoxin + Photon + Reduced plastocyanin + 0.0101766 prot_G00091 + 0.00905254 prot_G00117 + 0.00908125 prot_G00119 + 0.00779213 prot_G00187 + 0.0144818 prot_G00348 + 0.0133628 prot_G00359 + 0.0110178 prot_G00487 + 0.0137037 prot_G01017 + 0.00888745 prot_G01075 + 0.0110085 prot_G01315 + 0.0500043 prot_G01579 + 0.0496691 prot_G01636 + 0.00296727 prot_P56768 + 0.00359532 prot_P56769 + 0.00648722 prot_P62090 => Reduced ferredoxin + Oxidized plastocyanin in the chloroplast. photosystem I (EC 1.97.1.12), encoded by ATN13_CG10100 and ATN13_CG10220 and AtCg00510 and AtCg00630 and AtCg01060 and ATN13_1G12110 and ATN13_1G17290 and ATN13_1G37210 and ATN13_1G38170 and ATN13_1G47870 and ATN13_1G50420 and ATN13_2G45890 and ATN13_4G19840 and ATN13_4G35940 and ATN13_5G62850. KEGG R09542; MetaNetX MNXR112961.
- O2, oxygen + Reduced ferredoxin + 0.0101766 prot_G00091 + 0.00905254 prot_G00117 + 0.00908125 prot_G00119 + 0.00779213 prot_G00187 + 0.0144818 prot_G00348 + 0.0133628 prot_G00359 + 0.0110178 prot_G00487 + 0.0137037 prot_G01017 + 0.00888745 prot_G01075 + 0.0110085 prot_G01315 + 0.0369064 prot_G01601 + 0.0496691 prot_G01636 + 0.00296727 prot_P56768 + 0.00359532 prot_P56769 + 0.00648722 prot_P62090 => Oxidized ferredoxin + Superoxide in the chloroplast. Mehler reaction, oxygen reduction from PSI (EC 1.97.1.12), encoded by ATN13_CG10100 and ATN13_CG10110 and AtCg00510 and AtCg00630 and AtCg01060 and ATN13_1G12110 and ATN13_1G17290 and ATN13_1G37210 and ATN13_1G38170 and ATN13_1G47870 and ATN13_1G50420 and ATN13_2G45890 and ATN13_4G19840 and ATN13_4G35940 and ATN13_5G62850.
- Oxidized ferredoxin + Photon + Reduced plastocyanin + 0.0101766 prot_G00091 + 0.00905254 prot_G00117 + 0.00908125 prot_G00119 + 0.00779213 prot_G00187 + 0.0144818 prot_G00348 + 0.0133628 prot_G00359 + 0.0110178 prot_G00487 + 0.0137037 prot_G01017 + 0.00888745 prot_G01075 + 0.0110085 prot_G01315 + 0.0369064 prot_G01601 + 0.0496691 prot_G01636 + 0.00296727 prot_P56768 + 0.00359532 prot_P56769 + 0.00648722 prot_P62090 => Reduced ferredoxin + Oxidized plastocyanin in the chloroplast. photosystem I (EC 1.97.1.12), encoded by ATN13_CG10100 and ATN13_CG10110 and AtCg00510 and AtCg00630 and AtCg01060 and ATN13_1G12110 and ATN13_1G17290 and ATN13_1G37210 and ATN13_1G38170 and ATN13_1G47870 and ATN13_1G50420 and ATN13_2G45890 and ATN13_4G19840 and ATN13_4G35940 and ATN13_5G62850. KEGG R09542; MetaNetX MNXR112961.
- O2, oxygen + Reduced ferredoxin + 0.0101766 prot_G00091 + 0.00905254 prot_G00117 + 0.00779213 prot_G00187 + 0.0144818 prot_G00348 + 0.0133628 prot_G00359 + 0.0110178 prot_G00487 + 0.00900086 prot_G00507 + 0.00904034 prot_G00722 + 0.0137037 prot_G01017 + 0.0110085 prot_G01315 + 0.0496691 prot_G01590 + 0.0500043 prot_G01614 + 0.00296727 prot_P56768 + 0.00359532 prot_P56769 + 0.00648722 prot_P62090 => Oxidized ferredoxin + Superoxide in the chloroplast. Mehler reaction, oxygen reduction from PSI (EC 1.97.1.12), encoded by ATN13_CG10370 and ATN13_CG10380 and AtCg00510 and AtCg00630 and AtCg01060 and ATN13_1G12110 and ATN13_1G17290 and ATN13_1G37210 and ATN13_1G38170 and ATN13_1G50420 and ATN13_2G20140 and ATN13_2G45890 and ATN13_3G25340 and ATN13_4G19840 and ATN13_5G62850.
- Oxidized ferredoxin + Photon + Reduced plastocyanin + 0.0101766 prot_G00091 + 0.00905254 prot_G00117 + 0.00779213 prot_G00187 + 0.0144818 prot_G00348 + 0.0133628 prot_G00359 + 0.0110178 prot_G00487 + 0.00900086 prot_G00507 + 0.00904034 prot_G00722 + 0.0137037 prot_G01017 + 0.0110085 prot_G01315 + 0.0496691 prot_G01590 + 0.0500043 prot_G01614 + 0.00296727 prot_P56768 + 0.00359532 prot_P56769 + 0.00648722 prot_P62090 => Reduced ferredoxin + Oxidized plastocyanin in the chloroplast. photosystem I (EC 1.97.1.12), encoded by ATN13_CG10370 and ATN13_CG10380 and AtCg00510 and AtCg00630 and AtCg01060 and ATN13_1G12110 and ATN13_1G17290 and ATN13_1G37210 and ATN13_1G38170 and ATN13_1G50420 and ATN13_2G20140 and ATN13_2G45890 and ATN13_3G25340 and ATN13_4G19840 and ATN13_5G62850. KEGG R09542; MetaNetX MNXR112961.
- O2, oxygen + Reduced ferredoxin + 0.0101766 prot_G00091 + 0.00905254 prot_G00117 + 0.00779213 prot_G00187 + 0.0144818 prot_G00348 + 0.0133628 prot_G00359 + 0.0110178 prot_G00487 + 0.00900086 prot_G00507 + 0.00904034 prot_G00722 + 0.0137037 prot_G01017 + 0.0110085 prot_G01315 + 0.0500043 prot_G01579 + 0.0496691 prot_G01590 + 0.00296727 prot_P56768 + 0.00359532 prot_P56769 + 0.00648722 prot_P62090 => Oxidized ferredoxin + Superoxide in the chloroplast. Mehler reaction, oxygen reduction from PSI (EC 1.97.1.12), encoded by ATN13_CG10220 and ATN13_CG10370 and AtCg00510 and AtCg00630 and AtCg01060 and ATN13_1G12110 and ATN13_1G17290 and ATN13_1G37210 and ATN13_1G38170 and ATN13_1G50420 and ATN13_2G20140 and ATN13_2G45890 and ATN13_3G25340 and ATN13_4G19840 and ATN13_5G62850.
- Oxidized ferredoxin + Photon + Reduced plastocyanin + 0.0101766 prot_G00091 + 0.00905254 prot_G00117 + 0.00779213 prot_G00187 + 0.0144818 prot_G00348 + 0.0133628 prot_G00359 + 0.0110178 prot_G00487 + 0.00900086 prot_G00507 + 0.00904034 prot_G00722 + 0.0137037 prot_G01017 + 0.0110085 prot_G01315 + 0.0500043 prot_G01579 + 0.0496691 prot_G01590 + 0.00296727 prot_P56768 + 0.00359532 prot_P56769 + 0.00648722 prot_P62090 => Reduced ferredoxin + Oxidized plastocyanin in the chloroplast. photosystem I (EC 1.97.1.12), encoded by ATN13_CG10220 and ATN13_CG10370 and AtCg00510 and AtCg00630 and AtCg01060 and ATN13_1G12110 and ATN13_1G17290 and ATN13_1G37210 and ATN13_1G38170 and ATN13_1G50420 and ATN13_2G20140 and ATN13_2G45890 and ATN13_3G25340 and ATN13_4G19840 and ATN13_5G62850. KEGG R09542; MetaNetX MNXR112961.
- O2, oxygen + Reduced ferredoxin + 0.0101766 prot_G00091 + 0.00905254 prot_G00117 + 0.00779213 prot_G00187 + 0.0144818 prot_G00348 + 0.0133628 prot_G00359 + 0.0110178 prot_G00487 + 0.00900086 prot_G00507 + 0.00904034 prot_G00722 + 0.0137037 prot_G01017 + 0.0110085 prot_G01315 + 0.0496691 prot_G01561 + 0.0500043 prot_G01614 + 0.00296727 prot_P56768 + 0.00359532 prot_P56769 + 0.00648722 prot_P62090 => Oxidized ferredoxin + Superoxide in the chloroplast. Mehler reaction, oxygen reduction from PSI (EC 1.97.1.12), encoded by ATN13_CG10210 and ATN13_CG10380 and AtCg00510 and AtCg00630 and AtCg01060 and ATN13_1G12110 and ATN13_1G17290 and ATN13_1G37210 and ATN13_1G38170 and ATN13_1G50420 and ATN13_2G20140 and ATN13_2G45890 and ATN13_3G25340 and ATN13_4G19840 and ATN13_5G62850.
- Oxidized ferredoxin + Photon + Reduced plastocyanin + 0.0101766 prot_G00091 + 0.00905254 prot_G00117 + 0.00779213 prot_G00187 + 0.0144818 prot_G00348 + 0.0133628 prot_G00359 + 0.0110178 prot_G00487 + 0.00900086 prot_G00507 + 0.00904034 prot_G00722 + 0.0137037 prot_G01017 + 0.0110085 prot_G01315 + 0.0496691 prot_G01561 + 0.0500043 prot_G01614 + 0.00296727 prot_P56768 + 0.00359532 prot_P56769 + 0.00648722 prot_P62090 => Reduced ferredoxin + Oxidized plastocyanin in the chloroplast. photosystem I (EC 1.97.1.12), encoded by ATN13_CG10210 and ATN13_CG10380 and AtCg00510 and AtCg00630 and AtCg01060 and ATN13_1G12110 and ATN13_1G17290 and ATN13_1G37210 and ATN13_1G38170 and ATN13_1G50420 and ATN13_2G20140 and ATN13_2G45890 and ATN13_3G25340 and ATN13_4G19840 and ATN13_5G62850. KEGG R09542; MetaNetX MNXR112961.
- O2, oxygen + Reduced ferredoxin + 0.0101766 prot_G00091 + 0.00905254 prot_G00117 + 0.00779213 prot_G00187 + 0.0144818 prot_G00348 + 0.0133628 prot_G00359 + 0.0110178 prot_G00487 + 0.00900086 prot_G00507 + 0.00904034 prot_G00722 + 0.0137037 prot_G01017 + 0.0110085 prot_G01315 + 0.0496691 prot_G01590 + 0.0369064 prot_G01601 + 0.00296727 prot_P56768 + 0.00359532 prot_P56769 + 0.00648722 prot_P62090 => Oxidized ferredoxin + Superoxide in the chloroplast. Mehler reaction, oxygen reduction from PSI (EC 1.97.1.12), encoded by ATN13_CG10110 and ATN13_CG10370 and AtCg00510 and AtCg00630 and AtCg01060 and ATN13_1G12110 and ATN13_1G17290 and ATN13_1G37210 and ATN13_1G38170 and ATN13_1G50420 and ATN13_2G20140 and ATN13_2G45890 and ATN13_3G25340 and ATN13_4G19840 and ATN13_5G62850.
- Oxidized ferredoxin + Photon + Reduced plastocyanin + 0.0101766 prot_G00091 + 0.00905254 prot_G00117 + 0.00779213 prot_G00187 + 0.0144818 prot_G00348 + 0.0133628 prot_G00359 + 0.0110178 prot_G00487 + 0.00900086 prot_G00507 + 0.00904034 prot_G00722 + 0.0137037 prot_G01017 + 0.0110085 prot_G01315 + 0.0496691 prot_G01590 + 0.0369064 prot_G01601 + 0.00296727 prot_P56768 + 0.00359532 prot_P56769 + 0.00648722 prot_P62090 => Reduced ferredoxin + Oxidized plastocyanin in the chloroplast. photosystem I (EC 1.97.1.12), encoded by ATN13_CG10110 and ATN13_CG10370 and AtCg00510 and AtCg00630 and AtCg01060 and ATN13_1G12110 and ATN13_1G17290 and ATN13_1G37210 and ATN13_1G38170 and ATN13_1G50420 and ATN13_2G20140 and ATN13_2G45890 and ATN13_3G25340 and ATN13_4G19840 and ATN13_5G62850. KEGG R09542; MetaNetX MNXR112961.
- O2, oxygen + Reduced ferredoxin + 0.0101766 prot_G00091 + 0.00905254 prot_G00117 + 0.00779213 prot_G00187 + 0.0144818 prot_G00348 + 0.0133628 prot_G00359 + 0.0110178 prot_G00487 + 0.00900086 prot_G00507 + 0.00904034 prot_G00722 + 0.0137037 prot_G01017 + 0.0110085 prot_G01315 + 0.0500043 prot_G01614 + 0.0496691 prot_G01636 + 0.00296727 prot_P56768 + 0.00359532 prot_P56769 + 0.00648722 prot_P62090 => Oxidized ferredoxin + Superoxide in the chloroplast. Mehler reaction, oxygen reduction from PSI (EC 1.97.1.12), encoded by ATN13_CG10100 and ATN13_CG10380 and AtCg00510 and AtCg00630 and AtCg01060 and ATN13_1G12110 and ATN13_1G17290 and ATN13_1G37210 and ATN13_1G38170 and ATN13_1G50420 and ATN13_2G20140 and ATN13_2G45890 and ATN13_3G25340 and ATN13_4G19840 and ATN13_5G62850.
- Oxidized ferredoxin + Photon + Reduced plastocyanin + 0.0101766 prot_G00091 + 0.00905254 prot_G00117 + 0.00779213 prot_G00187 + 0.0144818 prot_G00348 + 0.0133628 prot_G00359 + 0.0110178 prot_G00487 + 0.00900086 prot_G00507 + 0.00904034 prot_G00722 + 0.0137037 prot_G01017 + 0.0110085 prot_G01315 + 0.0500043 prot_G01614 + 0.0496691 prot_G01636 + 0.00296727 prot_P56768 + 0.00359532 prot_P56769 + 0.00648722 prot_P62090 => Reduced ferredoxin + Oxidized plastocyanin in the chloroplast. photosystem I (EC 1.97.1.12), encoded by ATN13_CG10100 and ATN13_CG10380 and AtCg00510 and AtCg00630 and AtCg01060 and ATN13_1G12110 and ATN13_1G17290 and ATN13_1G37210 and ATN13_1G38170 and ATN13_1G50420 and ATN13_2G20140 and ATN13_2G45890 and ATN13_3G25340 and ATN13_4G19840 and ATN13_5G62850. KEGG R09542; MetaNetX MNXR112961.
- O2, oxygen + Reduced ferredoxin + 0.0101766 prot_G00091 + 0.00905254 prot_G00117 + 0.00779213 prot_G00187 + 0.0144818 prot_G00348 + 0.0133628 prot_G00359 + 0.0110178 prot_G00487 + 0.00900086 prot_G00507 + 0.00904034 prot_G00722 + 0.0137037 prot_G01017 + 0.0110085 prot_G01315 + 0.0496691 prot_G01561 + 0.0500043 prot_G01579 + 0.00296727 prot_P56768 + 0.00359532 prot_P56769 + 0.00648722 prot_P62090 => Oxidized ferredoxin + Superoxide in the chloroplast. Mehler reaction, oxygen reduction from PSI (EC 1.97.1.12), encoded by ATN13_CG10210 and ATN13_CG10220 and AtCg00510 and AtCg00630 and AtCg01060 and ATN13_1G12110 and ATN13_1G17290 and ATN13_1G37210 and ATN13_1G38170 and ATN13_1G50420 and ATN13_2G20140 and ATN13_2G45890 and ATN13_3G25340 and ATN13_4G19840 and ATN13_5G62850.
- Oxidized ferredoxin + Photon + Reduced plastocyanin + 0.0101766 prot_G00091 + 0.00905254 prot_G00117 + 0.00779213 prot_G00187 + 0.0144818 prot_G00348 + 0.0133628 prot_G00359 + 0.0110178 prot_G00487 + 0.00900086 prot_G00507 + 0.00904034 prot_G00722 + 0.0137037 prot_G01017 + 0.0110085 prot_G01315 + 0.0496691 prot_G01561 + 0.0500043 prot_G01579 + 0.00296727 prot_P56768 + 0.00359532 prot_P56769 + 0.00648722 prot_P62090 => Reduced ferredoxin + Oxidized plastocyanin in the chloroplast. photosystem I (EC 1.97.1.12), encoded by ATN13_CG10210 and ATN13_CG10220 and AtCg00510 and AtCg00630 and AtCg01060 and ATN13_1G12110 and ATN13_1G17290 and ATN13_1G37210 and ATN13_1G38170 and ATN13_1G50420 and ATN13_2G20140 and ATN13_2G45890 and ATN13_3G25340 and ATN13_4G19840 and ATN13_5G62850. KEGG R09542; MetaNetX MNXR112961.
- O2, oxygen + Reduced ferredoxin + 0.0101766 prot_G00091 + 0.00905254 prot_G00117 + 0.00779213 prot_G00187 + 0.0144818 prot_G00348 + 0.0110178 prot_G00487 + 0.00904034 prot_G00722 + 0.01352 prot_G01011 + 0.0137037 prot_G01017 + 0.00888745 prot_G01075 + 0.0110085 prot_G01315 + 0.0496691 prot_G01561 + 0.0369064 prot_G01601 + 0.00296727 prot_P56768 + 0.00359532 prot_P56769 + 0.00648722 prot_P62090 => Oxidized ferredoxin + Superoxide in the chloroplast. Mehler reaction, oxygen reduction from PSI (EC 1.97.1.12), encoded by ATN13_CG10110 and ATN13_CG10210 and AtCg00510 and AtCg00630 and AtCg01060 and ATN13_1G17290 and ATN13_1G37210 and ATN13_1G38170 and ATN13_1G50420 and ATN13_2G45890 and ATN13_3G25340 and ATN13_4G12960 and ATN13_4G19840 and ATN13_4G35940 and ATN13_5G62850.
- Oxidized ferredoxin + Photon + Reduced plastocyanin + 0.0101766 prot_G00091 + 0.00905254 prot_G00117 + 0.00779213 prot_G00187 + 0.0144818 prot_G00348 + 0.0110178 prot_G00487 + 0.00904034 prot_G00722 + 0.01352 prot_G01011 + 0.0137037 prot_G01017 + 0.00888745 prot_G01075 + 0.0110085 prot_G01315 + 0.0496691 prot_G01561 + 0.0369064 prot_G01601 + 0.00296727 prot_P56768 + 0.00359532 prot_P56769 + 0.00648722 prot_P62090 => Reduced ferredoxin + Oxidized plastocyanin in the chloroplast. photosystem I (EC 1.97.1.12), encoded by ATN13_CG10110 and ATN13_CG10210 and AtCg00510 and AtCg00630 and AtCg01060 and ATN13_1G17290 and ATN13_1G37210 and ATN13_1G38170 and ATN13_1G50420 and ATN13_2G45890 and ATN13_3G25340 and ATN13_4G12960 and ATN13_4G19840 and ATN13_4G35940 and ATN13_5G62850. KEGG R09542; MetaNetX MNXR112961.
- O2, oxygen + Reduced ferredoxin + 0.0101766 prot_G00091 + 0.00905254 prot_G00117 + 0.00779213 prot_G00187 + 0.0144818 prot_G00348 + 0.0133628 prot_G00359 + 0.0110178 prot_G00487 + 0.00900086 prot_G00507 + 0.00904034 prot_G00722 + 0.0137037 prot_G01017 + 0.0110085 prot_G01315 + 0.0496691 prot_G01561 + 0.0369064 prot_G01601 + 0.00296727 prot_P56768 + 0.00359532 prot_P56769 + 0.00648722 prot_P62090 => Oxidized ferredoxin + Superoxide in the chloroplast. Mehler reaction, oxygen reduction from PSI (EC 1.97.1.12), encoded by ATN13_CG10110 and ATN13_CG10210 and AtCg00510 and AtCg00630 and AtCg01060 and ATN13_1G12110 and ATN13_1G17290 and ATN13_1G37210 and ATN13_1G38170 and ATN13_1G50420 and ATN13_2G20140 and ATN13_2G45890 and ATN13_3G25340 and ATN13_4G19840 and ATN13_5G62850.
- Oxidized ferredoxin + Photon + Reduced plastocyanin + 0.0101766 prot_G00091 + 0.00905254 prot_G00117 + 0.00779213 prot_G00187 + 0.0144818 prot_G00348 + 0.0133628 prot_G00359 + 0.0110178 prot_G00487 + 0.00900086 prot_G00507 + 0.00904034 prot_G00722 + 0.0137037 prot_G01017 + 0.0110085 prot_G01315 + 0.0496691 prot_G01561 + 0.0369064 prot_G01601 + 0.00296727 prot_P56768 + 0.00359532 prot_P56769 + 0.00648722 prot_P62090 => Reduced ferredoxin + Oxidized plastocyanin in the chloroplast. photosystem I (EC 1.97.1.12), encoded by ATN13_CG10110 and ATN13_CG10210 and AtCg00510 and AtCg00630 and AtCg01060 and ATN13_1G12110 and ATN13_1G17290 and ATN13_1G37210 and ATN13_1G38170 and ATN13_1G50420 and ATN13_2G20140 and ATN13_2G45890 and ATN13_3G25340 and ATN13_4G19840 and ATN13_5G62850. KEGG R09542; MetaNetX MNXR112961.
- O2, oxygen + Reduced ferredoxin + 0.0101766 prot_G00091 + 0.00905254 prot_G00117 + 0.00779213 prot_G00187 + 0.0144818 prot_G00348 + 0.0133628 prot_G00359 + 0.0110178 prot_G00487 + 0.00900086 prot_G00507 + 0.00904034 prot_G00722 + 0.0137037 prot_G01017 + 0.0110085 prot_G01315 + 0.0500043 prot_G01579 + 0.0496691 prot_G01636 + 0.00296727 prot_P56768 + 0.00359532 prot_P56769 + 0.00648722 prot_P62090 => Oxidized ferredoxin + Superoxide in the chloroplast. Mehler reaction, oxygen reduction from PSI (EC 1.97.1.12), encoded by ATN13_CG10100 and ATN13_CG10220 and AtCg00510 and AtCg00630 and AtCg01060 and ATN13_1G12110 and ATN13_1G17290 and ATN13_1G37210 and ATN13_1G38170 and ATN13_1G50420 and ATN13_2G20140 and ATN13_2G45890 and ATN13_3G25340 and ATN13_4G19840 and ATN13_5G62850.
- Oxidized ferredoxin + Photon + Reduced plastocyanin + 0.0101766 prot_G00091 + 0.00905254 prot_G00117 + 0.00779213 prot_G00187 + 0.0144818 prot_G00348 + 0.0133628 prot_G00359 + 0.0110178 prot_G00487 + 0.00900086 prot_G00507 + 0.00904034 prot_G00722 + 0.0137037 prot_G01017 + 0.0110085 prot_G01315 + 0.0500043 prot_G01579 + 0.0496691 prot_G01636 + 0.00296727 prot_P56768 + 0.00359532 prot_P56769 + 0.00648722 prot_P62090 => Reduced ferredoxin + Oxidized plastocyanin in the chloroplast. photosystem I (EC 1.97.1.12), encoded by ATN13_CG10100 and ATN13_CG10220 and AtCg00510 and AtCg00630 and AtCg01060 and ATN13_1G12110 and ATN13_1G17290 and ATN13_1G37210 and ATN13_1G38170 and ATN13_1G50420 and ATN13_2G20140 and ATN13_2G45890 and ATN13_3G25340 and ATN13_4G19840 and ATN13_5G62850. KEGG R09542; MetaNetX MNXR112961.
- O2, oxygen + Reduced ferredoxin + 0.0101766 prot_G00091 + 0.00905254 prot_G00117 + 0.00779213 prot_G00187 + 0.0144818 prot_G00348 + 0.0133628 prot_G00359 + 0.0110178 prot_G00487 + 0.00900086 prot_G00507 + 0.00904034 prot_G00722 + 0.0137037 prot_G01017 + 0.0110085 prot_G01315 + 0.0369064 prot_G01601 + 0.0496691 prot_G01636 + 0.00296727 prot_P56768 + 0.00359532 prot_P56769 + 0.00648722 prot_P62090 => Oxidized ferredoxin + Superoxide in the chloroplast. Mehler reaction, oxygen reduction from PSI (EC 1.97.1.12), encoded by ATN13_CG10100 and ATN13_CG10110 and AtCg00510 and AtCg00630 and AtCg01060 and ATN13_1G12110 and ATN13_1G17290 and ATN13_1G37210 and ATN13_1G38170 and ATN13_1G50420 and ATN13_2G20140 and ATN13_2G45890 and ATN13_3G25340 and ATN13_4G19840 and ATN13_5G62850.
- Oxidized ferredoxin + Photon + Reduced plastocyanin + 0.0101766 prot_G00091 + 0.00905254 prot_G00117 + 0.00779213 prot_G00187 + 0.0144818 prot_G00348 + 0.0133628 prot_G00359 + 0.0110178 prot_G00487 + 0.00900086 prot_G00507 + 0.00904034 prot_G00722 + 0.0137037 prot_G01017 + 0.0110085 prot_G01315 + 0.0369064 prot_G01601 + 0.0496691 prot_G01636 + 0.00296727 prot_P56768 + 0.00359532 prot_P56769 + 0.00648722 prot_P62090 => Reduced ferredoxin + Oxidized plastocyanin in the chloroplast. photosystem I (EC 1.97.1.12), encoded by ATN13_CG10100 and ATN13_CG10110 and AtCg00510 and AtCg00630 and AtCg01060 and ATN13_1G12110 and ATN13_1G17290 and ATN13_1G37210 and ATN13_1G38170 and ATN13_1G50420 and ATN13_2G20140 and ATN13_2G45890 and ATN13_3G25340 and ATN13_4G19840 and ATN13_5G62850. KEGG R09542; MetaNetX MNXR112961.
- O2, oxygen + Reduced ferredoxin + 0.0101766 prot_G00091 + 0.00905254 prot_G00117 + 0.00908125 prot_G00119 + 0.00779213 prot_G00187 + 0.0144818 prot_G00348 + 0.0133628 prot_G00359 + 0.0110178 prot_G00487 + 0.00900086 prot_G00507 + 0.0137037 prot_G01017 + 0.0110085 prot_G01315 + 0.0496691 prot_G01590 + 0.0500043 prot_G01614 + 0.00296727 prot_P56768 + 0.00359532 prot_P56769 + 0.00648722 prot_P62090 => Oxidized ferredoxin + Superoxide in the chloroplast. Mehler reaction, oxygen reduction from PSI (EC 1.97.1.12), encoded by ATN13_CG10370 and ATN13_CG10380 and AtCg00510 and AtCg00630 and AtCg01060 and ATN13_1G12110 and ATN13_1G17290 and ATN13_1G37210 and ATN13_1G38170 and ATN13_1G47870 and ATN13_1G50420 and ATN13_2G20140 and ATN13_2G45890 and ATN13_4G19840 and ATN13_5G62850.
- Oxidized ferredoxin + Photon + Reduced plastocyanin + 0.0101766 prot_G00091 + 0.00905254 prot_G00117 + 0.00908125 prot_G00119 + 0.00779213 prot_G00187 + 0.0144818 prot_G00348 + 0.0133628 prot_G00359 + 0.0110178 prot_G00487 + 0.00900086 prot_G00507 + 0.0137037 prot_G01017 + 0.0110085 prot_G01315 + 0.0496691 prot_G01590 + 0.0500043 prot_G01614 + 0.00296727 prot_P56768 + 0.00359532 prot_P56769 + 0.00648722 prot_P62090 => Reduced ferredoxin + Oxidized plastocyanin in the chloroplast. photosystem I (EC 1.97.1.12), encoded by ATN13_CG10370 and ATN13_CG10380 and AtCg00510 and AtCg00630 and AtCg01060 and ATN13_1G12110 and ATN13_1G17290 and ATN13_1G37210 and ATN13_1G38170 and ATN13_1G47870 and ATN13_1G50420 and ATN13_2G20140 and ATN13_2G45890 and ATN13_4G19840 and ATN13_5G62850. KEGG R09542; MetaNetX MNXR112961.
- O2, oxygen + Reduced ferredoxin + 0.0101766 prot_G00091 + 0.00905254 prot_G00117 + 0.00908125 prot_G00119 + 0.00779213 prot_G00187 + 0.0144818 prot_G00348 + 0.0133628 prot_G00359 + 0.0110178 prot_G00487 + 0.00900086 prot_G00507 + 0.0137037 prot_G01017 + 0.0110085 prot_G01315 + 0.0500043 prot_G01579 + 0.0496691 prot_G01590 + 0.00296727 prot_P56768 + 0.00359532 prot_P56769 + 0.00648722 prot_P62090 => Oxidized ferredoxin + Superoxide in the chloroplast. Mehler reaction, oxygen reduction from PSI (EC 1.97.1.12), encoded by ATN13_CG10220 and ATN13_CG10370 and AtCg00510 and AtCg00630 and AtCg01060 and ATN13_1G12110 and ATN13_1G17290 and ATN13_1G37210 and ATN13_1G38170 and ATN13_1G47870 and ATN13_1G50420 and ATN13_2G20140 and ATN13_2G45890 and ATN13_4G19840 and ATN13_5G62850.
- Oxidized ferredoxin + Photon + Reduced plastocyanin + 0.0101766 prot_G00091 + 0.00905254 prot_G00117 + 0.00908125 prot_G00119 + 0.00779213 prot_G00187 + 0.0144818 prot_G00348 + 0.0133628 prot_G00359 + 0.0110178 prot_G00487 + 0.00900086 prot_G00507 + 0.0137037 prot_G01017 + 0.0110085 prot_G01315 + 0.0500043 prot_G01579 + 0.0496691 prot_G01590 + 0.00296727 prot_P56768 + 0.00359532 prot_P56769 + 0.00648722 prot_P62090 => Reduced ferredoxin + Oxidized plastocyanin in the chloroplast. photosystem I (EC 1.97.1.12), encoded by ATN13_CG10220 and ATN13_CG10370 and AtCg00510 and AtCg00630 and AtCg01060 and ATN13_1G12110 and ATN13_1G17290 and ATN13_1G37210 and ATN13_1G38170 and ATN13_1G47870 and ATN13_1G50420 and ATN13_2G20140 and ATN13_2G45890 and ATN13_4G19840 and ATN13_5G62850. KEGG R09542; MetaNetX MNXR112961.
- O2, oxygen + Reduced ferredoxin + 0.0101766 prot_G00091 + 0.00905254 prot_G00117 + 0.00908125 prot_G00119 + 0.00779213 prot_G00187 + 0.0144818 prot_G00348 + 0.0133628 prot_G00359 + 0.0110178 prot_G00487 + 0.00900086 prot_G00507 + 0.0137037 prot_G01017 + 0.0110085 prot_G01315 + 0.0496691 prot_G01561 + 0.0500043 prot_G01614 + 0.00296727 prot_P56768 + 0.00359532 prot_P56769 + 0.00648722 prot_P62090 => Oxidized ferredoxin + Superoxide in the chloroplast. Mehler reaction, oxygen reduction from PSI (EC 1.97.1.12), encoded by ATN13_CG10210 and ATN13_CG10380 and AtCg00510 and AtCg00630 and AtCg01060 and ATN13_1G12110 and ATN13_1G17290 and ATN13_1G37210 and ATN13_1G38170 and ATN13_1G47870 and ATN13_1G50420 and ATN13_2G20140 and ATN13_2G45890 and ATN13_4G19840 and ATN13_5G62850.
- Oxidized ferredoxin + Photon + Reduced plastocyanin + 0.0101766 prot_G00091 + 0.00905254 prot_G00117 + 0.00908125 prot_G00119 + 0.00779213 prot_G00187 + 0.0144818 prot_G00348 + 0.0133628 prot_G00359 + 0.0110178 prot_G00487 + 0.00900086 prot_G00507 + 0.0137037 prot_G01017 + 0.0110085 prot_G01315 + 0.0496691 prot_G01561 + 0.0500043 prot_G01614 + 0.00296727 prot_P56768 + 0.00359532 prot_P56769 + 0.00648722 prot_P62090 => Reduced ferredoxin + Oxidized plastocyanin in the chloroplast. photosystem I (EC 1.97.1.12), encoded by ATN13_CG10210 and ATN13_CG10380 and AtCg00510 and AtCg00630 and AtCg01060 and ATN13_1G12110 and ATN13_1G17290 and ATN13_1G37210 and ATN13_1G38170 and ATN13_1G47870 and ATN13_1G50420 and ATN13_2G20140 and ATN13_2G45890 and ATN13_4G19840 and ATN13_5G62850. KEGG R09542; MetaNetX MNXR112961.
- O2, oxygen + Reduced ferredoxin + 0.0101766 prot_G00091 + 0.00905254 prot_G00117 + 0.00908125 prot_G00119 + 0.00779213 prot_G00187 + 0.0144818 prot_G00348 + 0.0133628 prot_G00359 + 0.0110178 prot_G00487 + 0.00900086 prot_G00507 + 0.0137037 prot_G01017 + 0.0110085 prot_G01315 + 0.0496691 prot_G01590 + 0.0369064 prot_G01601 + 0.00296727 prot_P56768 + 0.00359532 prot_P56769 + 0.00648722 prot_P62090 => Oxidized ferredoxin + Superoxide in the chloroplast. Mehler reaction, oxygen reduction from PSI (EC 1.97.1.12), encoded by ATN13_CG10110 and ATN13_CG10370 and AtCg00510 and AtCg00630 and AtCg01060 and ATN13_1G12110 and ATN13_1G17290 and ATN13_1G37210 and ATN13_1G38170 and ATN13_1G47870 and ATN13_1G50420 and ATN13_2G20140 and ATN13_2G45890 and ATN13_4G19840 and ATN13_5G62850.
- Oxidized ferredoxin + Photon + Reduced plastocyanin + 0.0101766 prot_G00091 + 0.00905254 prot_G00117 + 0.00908125 prot_G00119 + 0.00779213 prot_G00187 + 0.0144818 prot_G00348 + 0.0133628 prot_G00359 + 0.0110178 prot_G00487 + 0.00900086 prot_G00507 + 0.0137037 prot_G01017 + 0.0110085 prot_G01315 + 0.0496691 prot_G01590 + 0.0369064 prot_G01601 + 0.00296727 prot_P56768 + 0.00359532 prot_P56769 + 0.00648722 prot_P62090 => Reduced ferredoxin + Oxidized plastocyanin in the chloroplast. photosystem I (EC 1.97.1.12), encoded by ATN13_CG10110 and ATN13_CG10370 and AtCg00510 and AtCg00630 and AtCg01060 and ATN13_1G12110 and ATN13_1G17290 and ATN13_1G37210 and ATN13_1G38170 and ATN13_1G47870 and ATN13_1G50420 and ATN13_2G20140 and ATN13_2G45890 and ATN13_4G19840 and ATN13_5G62850. KEGG R09542; MetaNetX MNXR112961.
- O2, oxygen + Reduced ferredoxin + 0.0101766 prot_G00091 + 0.00905254 prot_G00117 + 0.00908125 prot_G00119 + 0.00779213 prot_G00187 + 0.0144818 prot_G00348 + 0.0133628 prot_G00359 + 0.0110178 prot_G00487 + 0.00900086 prot_G00507 + 0.0137037 prot_G01017 + 0.0110085 prot_G01315 + 0.0500043 prot_G01614 + 0.0496691 prot_G01636 + 0.00296727 prot_P56768 + 0.00359532 prot_P56769 + 0.00648722 prot_P62090 => Oxidized ferredoxin + Superoxide in the chloroplast. Mehler reaction, oxygen reduction from PSI (EC 1.97.1.12), encoded by ATN13_CG10100 and ATN13_CG10380 and AtCg00510 and AtCg00630 and AtCg01060 and ATN13_1G12110 and ATN13_1G17290 and ATN13_1G37210 and ATN13_1G38170 and ATN13_1G47870 and ATN13_1G50420 and ATN13_2G20140 and ATN13_2G45890 and ATN13_4G19840 and ATN13_5G62850.
- Oxidized ferredoxin + Photon + Reduced plastocyanin + 0.0101766 prot_G00091 + 0.00905254 prot_G00117 + 0.00908125 prot_G00119 + 0.00779213 prot_G00187 + 0.0144818 prot_G00348 + 0.0133628 prot_G00359 + 0.0110178 prot_G00487 + 0.00900086 prot_G00507 + 0.0137037 prot_G01017 + 0.0110085 prot_G01315 + 0.0500043 prot_G01614 + 0.0496691 prot_G01636 + 0.00296727 prot_P56768 + 0.00359532 prot_P56769 + 0.00648722 prot_P62090 => Reduced ferredoxin + Oxidized plastocyanin in the chloroplast. photosystem I (EC 1.97.1.12), encoded by ATN13_CG10100 and ATN13_CG10380 and AtCg00510 and AtCg00630 and AtCg01060 and ATN13_1G12110 and ATN13_1G17290 and ATN13_1G37210 and ATN13_1G38170 and ATN13_1G47870 and ATN13_1G50420 and ATN13_2G20140 and ATN13_2G45890 and ATN13_4G19840 and ATN13_5G62850. KEGG R09542; MetaNetX MNXR112961.
- O2, oxygen + Reduced ferredoxin + 0.0101766 prot_G00091 + 0.00905254 prot_G00117 + 0.00908125 prot_G00119 + 0.00779213 prot_G00187 + 0.0144818 prot_G00348 + 0.0133628 prot_G00359 + 0.0110178 prot_G00487 + 0.00900086 prot_G00507 + 0.0137037 prot_G01017 + 0.0110085 prot_G01315 + 0.0496691 prot_G01561 + 0.0500043 prot_G01579 + 0.00296727 prot_P56768 + 0.00359532 prot_P56769 + 0.00648722 prot_P62090 => Oxidized ferredoxin + Superoxide in the chloroplast. Mehler reaction, oxygen reduction from PSI (EC 1.97.1.12), encoded by ATN13_CG10210 and ATN13_CG10220 and AtCg00510 and AtCg00630 and AtCg01060 and ATN13_1G12110 and ATN13_1G17290 and ATN13_1G37210 and ATN13_1G38170 and ATN13_1G47870 and ATN13_1G50420 and ATN13_2G20140 and ATN13_2G45890 and ATN13_4G19840 and ATN13_5G62850.
- Oxidized ferredoxin + Photon + Reduced plastocyanin + 0.0101766 prot_G00091 + 0.00905254 prot_G00117 + 0.00908125 prot_G00119 + 0.00779213 prot_G00187 + 0.0144818 prot_G00348 + 0.0133628 prot_G00359 + 0.0110178 prot_G00487 + 0.00900086 prot_G00507 + 0.0137037 prot_G01017 + 0.0110085 prot_G01315 + 0.0496691 prot_G01561 + 0.0500043 prot_G01579 + 0.00296727 prot_P56768 + 0.00359532 prot_P56769 + 0.00648722 prot_P62090 => Reduced ferredoxin + Oxidized plastocyanin in the chloroplast. photosystem I (EC 1.97.1.12), encoded by ATN13_CG10210 and ATN13_CG10220 and AtCg00510 and AtCg00630 and AtCg01060 and ATN13_1G12110 and ATN13_1G17290 and ATN13_1G37210 and ATN13_1G38170 and ATN13_1G47870 and ATN13_1G50420 and ATN13_2G20140 and ATN13_2G45890 and ATN13_4G19840 and ATN13_5G62850. KEGG R09542; MetaNetX MNXR112961.
- O2, oxygen + Reduced ferredoxin + 0.0101766 prot_G00091 + 0.00905254 prot_G00117 + 0.00908125 prot_G00119 + 0.00779213 prot_G00187 + 0.0144818 prot_G00348 + 0.0133628 prot_G00359 + 0.0110178 prot_G00487 + 0.00900086 prot_G00507 + 0.0137037 prot_G01017 + 0.0110085 prot_G01315 + 0.0496691 prot_G01561 + 0.0369064 prot_G01601 + 0.00296727 prot_P56768 + 0.00359532 prot_P56769 + 0.00648722 prot_P62090 => Oxidized ferredoxin + Superoxide in the chloroplast. Mehler reaction, oxygen reduction from PSI (EC 1.97.1.12), encoded by ATN13_CG10110 and ATN13_CG10210 and AtCg00510 and AtCg00630 and AtCg01060 and ATN13_1G12110 and ATN13_1G17290 and ATN13_1G37210 and ATN13_1G38170 and ATN13_1G47870 and ATN13_1G50420 and ATN13_2G20140 and ATN13_2G45890 and ATN13_4G19840 and ATN13_5G62850.
- Oxidized ferredoxin + Photon + Reduced plastocyanin + 0.0101766 prot_G00091 + 0.00905254 prot_G00117 + 0.00908125 prot_G00119 + 0.00779213 prot_G00187 + 0.0144818 prot_G00348 + 0.0133628 prot_G00359 + 0.0110178 prot_G00487 + 0.00900086 prot_G00507 + 0.0137037 prot_G01017 + 0.0110085 prot_G01315 + 0.0496691 prot_G01561 + 0.0369064 prot_G01601 + 0.00296727 prot_P56768 + 0.00359532 prot_P56769 + 0.00648722 prot_P62090 => Reduced ferredoxin + Oxidized plastocyanin in the chloroplast. photosystem I (EC 1.97.1.12), encoded by ATN13_CG10110 and ATN13_CG10210 and AtCg00510 and AtCg00630 and AtCg01060 and ATN13_1G12110 and ATN13_1G17290 and ATN13_1G37210 and ATN13_1G38170 and ATN13_1G47870 and ATN13_1G50420 and ATN13_2G20140 and ATN13_2G45890 and ATN13_4G19840 and ATN13_5G62850. KEGG R09542; MetaNetX MNXR112961.
- O2, oxygen + Reduced ferredoxin + 0.0101766 prot_G00091 + 0.00905254 prot_G00117 + 0.00779213 prot_G00187 + 0.0144818 prot_G00348 + 0.0110178 prot_G00487 + 0.00904034 prot_G00722 + 0.01352 prot_G01011 + 0.0137037 prot_G01017 + 0.00888745 prot_G01075 + 0.0110085 prot_G01315 + 0.0500043 prot_G01579 + 0.0496691 prot_G01636 + 0.00296727 prot_P56768 + 0.00359532 prot_P56769 + 0.00648722 prot_P62090 => Oxidized ferredoxin + Superoxide in the chloroplast. Mehler reaction, oxygen reduction from PSI (EC 1.97.1.12), encoded by ATN13_CG10100 and ATN13_CG10220 and AtCg00510 and AtCg00630 and AtCg01060 and ATN13_1G17290 and ATN13_1G37210 and ATN13_1G38170 and ATN13_1G50420 and ATN13_2G45890 and ATN13_3G25340 and ATN13_4G12960 and ATN13_4G19840 and ATN13_4G35940 and ATN13_5G62850.
- Oxidized ferredoxin + Photon + Reduced plastocyanin + 0.0101766 prot_G00091 + 0.00905254 prot_G00117 + 0.00779213 prot_G00187 + 0.0144818 prot_G00348 + 0.0110178 prot_G00487 + 0.00904034 prot_G00722 + 0.01352 prot_G01011 + 0.0137037 prot_G01017 + 0.00888745 prot_G01075 + 0.0110085 prot_G01315 + 0.0500043 prot_G01579 + 0.0496691 prot_G01636 + 0.00296727 prot_P56768 + 0.00359532 prot_P56769 + 0.00648722 prot_P62090 => Reduced ferredoxin + Oxidized plastocyanin in the chloroplast. photosystem I (EC 1.97.1.12), encoded by ATN13_CG10100 and ATN13_CG10220 and AtCg00510 and AtCg00630 and AtCg01060 and ATN13_1G17290 and ATN13_1G37210 and ATN13_1G38170 and ATN13_1G50420 and ATN13_2G45890 and ATN13_3G25340 and ATN13_4G12960 and ATN13_4G19840 and ATN13_4G35940 and ATN13_5G62850. KEGG R09542; MetaNetX MNXR112961.
- O2, oxygen + Reduced ferredoxin + 0.0101766 prot_G00091 + 0.00905254 prot_G00117 + 0.00908125 prot_G00119 + 0.00779213 prot_G00187 + 0.0144818 prot_G00348 + 0.0133628 prot_G00359 + 0.0110178 prot_G00487 + 0.00900086 prot_G00507 + 0.0137037 prot_G01017 + 0.0110085 prot_G01315 + 0.0500043 prot_G01579 + 0.0496691 prot_G01636 + 0.00296727 prot_P56768 + 0.00359532 prot_P56769 + 0.00648722 prot_P62090 => Oxidized ferredoxin + Superoxide in the chloroplast. Mehler reaction, oxygen reduction from PSI (EC 1.97.1.12), encoded by ATN13_CG10100 and ATN13_CG10220 and AtCg00510 and AtCg00630 and AtCg01060 and ATN13_1G12110 and ATN13_1G17290 and ATN13_1G37210 and ATN13_1G38170 and ATN13_1G47870 and ATN13_1G50420 and ATN13_2G20140 and ATN13_2G45890 and ATN13_4G19840 and ATN13_5G62850.
- Oxidized ferredoxin + Photon + Reduced plastocyanin + 0.0101766 prot_G00091 + 0.00905254 prot_G00117 + 0.00908125 prot_G00119 + 0.00779213 prot_G00187 + 0.0144818 prot_G00348 + 0.0133628 prot_G00359 + 0.0110178 prot_G00487 + 0.00900086 prot_G00507 + 0.0137037 prot_G01017 + 0.0110085 prot_G01315 + 0.0500043 prot_G01579 + 0.0496691 prot_G01636 + 0.00296727 prot_P56768 + 0.00359532 prot_P56769 + 0.00648722 prot_P62090 => Reduced ferredoxin + Oxidized plastocyanin in the chloroplast. photosystem I (EC 1.97.1.12), encoded by ATN13_CG10100 and ATN13_CG10220 and AtCg00510 and AtCg00630 and AtCg01060 and ATN13_1G12110 and ATN13_1G17290 and ATN13_1G37210 and ATN13_1G38170 and ATN13_1G47870 and ATN13_1G50420 and ATN13_2G20140 and ATN13_2G45890 and ATN13_4G19840 and ATN13_5G62850. KEGG R09542; MetaNetX MNXR112961.
- O2, oxygen + Reduced ferredoxin + 0.0101766 prot_G00091 + 0.00905254 prot_G00117 + 0.00908125 prot_G00119 + 0.00779213 prot_G00187 + 0.0144818 prot_G00348 + 0.0133628 prot_G00359 + 0.0110178 prot_G00487 + 0.00900086 prot_G00507 + 0.0137037 prot_G01017 + 0.0110085 prot_G01315 + 0.0369064 prot_G01601 + 0.0496691 prot_G01636 + 0.00296727 prot_P56768 + 0.00359532 prot_P56769 + 0.00648722 prot_P62090 => Oxidized ferredoxin + Superoxide in the chloroplast. Mehler reaction, oxygen reduction from PSI (EC 1.97.1.12), encoded by ATN13_CG10100 and ATN13_CG10110 and AtCg00510 and AtCg00630 and AtCg01060 and ATN13_1G12110 and ATN13_1G17290 and ATN13_1G37210 and ATN13_1G38170 and ATN13_1G47870 and ATN13_1G50420 and ATN13_2G20140 and ATN13_2G45890 and ATN13_4G19840 and ATN13_5G62850.
- Oxidized ferredoxin + Photon + Reduced plastocyanin + 0.0101766 prot_G00091 + 0.00905254 prot_G00117 + 0.00908125 prot_G00119 + 0.00779213 prot_G00187 + 0.0144818 prot_G00348 + 0.0133628 prot_G00359 + 0.0110178 prot_G00487 + 0.00900086 prot_G00507 + 0.0137037 prot_G01017 + 0.0110085 prot_G01315 + 0.0369064 prot_G01601 + 0.0496691 prot_G01636 + 0.00296727 prot_P56768 + 0.00359532 prot_P56769 + 0.00648722 prot_P62090 => Reduced ferredoxin + Oxidized plastocyanin in the chloroplast. photosystem I (EC 1.97.1.12), encoded by ATN13_CG10100 and ATN13_CG10110 and AtCg00510 and AtCg00630 and AtCg01060 and ATN13_1G12110 and ATN13_1G17290 and ATN13_1G37210 and ATN13_1G38170 and ATN13_1G47870 and ATN13_1G50420 and ATN13_2G20140 and ATN13_2G45890 and ATN13_4G19840 and ATN13_5G62850. KEGG R09542; MetaNetX MNXR112961.